One subsystem of Lactobacillus johnsonii strain 117d (Tjmoutinho/Lactobacillus), a genome-scale metabolic model of Lactobacillus johnsonii: 3 reactions and 4 genes.
The model file names no subsystems; reactions are grouped by the subsystem or pathway that their identifiers have in BiGG, VMH, KEGG or MetaCyc, so a group may be only a fragment of its pathway.

reaction | equation | compartment | EC | gene rule | PMID
Sedoheptulose 1,7-bisphosphate D-glyceraldehyde-3-phosphate-lyase | Sedoheptulose 1,7-bisphosphate ⇌ Glycerone-phosphate + D-Erythrose4-phosphate | cytosol | 4.1.2.-, 4.1.2.13 | 33959_._334_._peg_._1074 or 33959_._334_._peg_._564 | -
D-Fructose 6-phosphate:D-glyceraldehyde-3-phosphate glycolaldehyde transferase | D-fructose-6-phosphate + Glyceraldehyde3-phosphate ⇌ D-Xylulose5-phosphate + D-Erythrose4-phosphate | cytosol | 2.2.1.1 | 33959_._334_._peg_._565 | -
D-fructose-6-phosphate D-erythrose-4-phosphate-lyase (adding phosphate; acetyl-phosphate-forming) | Phosphate + D-fructose-6-phosphate → H2O + Acetylphosphate + D-Erythrose4-phosphate | cytosol | 4.1.2.22 | 33959_._334_._peg_._36 | -

Genes: 33959_._334_._peg_._1074, 33959_._334_._peg_._564, 33959_._334_._peg_._36, 33959_._334_._peg_._565

Subsystem: Carbon fixation in photosynthetic organisms